# Ascorbate and aldarate metabolism - Bradyrhizobium brasilense 5G1B
KEGG pathway baut00053
Organism: Bradyrhizobium brasilense 5G1B (Prokaryotes > Bacteria > Alphaproteobacteria > Bradyrhizobium)
Genes are placed on KEGG's reference pathway by orthology. The organism may not use every step.
Class: Metabolism > Carbohydrate metabolism

[UDP-GlcA/GalA biosynthesis, UDP-Glc => UDP-GlcA => UDP-GalA (module M00999, complete in this genome)]
1. UDP-glucose => UDP-glucuronate. UDP-glucose + H2O + 2 NAD+ <=> UDP-glucuronate + 2 NADH + 2 H+ (R00286, EC 1.1.1.22). Catalysed by UDPglucose 6-dehydrogenase: QA635_27740.
2. UDP-glucuronate <=> UDP-D-galacturonate (R01385, EC 5.1.3.6). Catalysed by UDP-glucuronate 4-epimerase: QA635_27955.

[Further reactions]
- L-Gulonate <=> L-Gulono-1,4-lactone. L-Gulono-1,4-lactone + H2O <=> L-Gulonate (R02933, EC 3.1.1.17). Catalysed by gluconolactonase: QA635_09630, QA635_10215, QA635_10645, QA635_28745, QA635_29350, QA635_29435.
- L-Galactose => L-Galactono-1,4-lactone. L-Galactose + NAD+ <=> L-Galactono-1,4-lactone + NADH + H+ (R07675, EC 1.1.1.122). Catalysed by D-threo-aldose 1-dehydrogenase: QA635_09585.
- D-Glucuronolactone <=> D-Glucarate. D-Glucuronolactone + NAD+ + 2 H2O <=> D-Glucarate + NADH + H+ (R02957, EC 1.2.1.3). Catalysed by aldehyde dehydrogenase (NAD+): QA635_07720, QA635_29355, QA635_29425, QA635_31410, QA635_36595.
- D-Glucarate <=> 5-Dehydro-4-deoxy-D-glucarate. D-Glucarate <=> 5-Dehydro-4-deoxy-D-glucarate + H2O (R02752, EC 4.2.1.40). Catalysed by glucarate dehydratase: gudD (QA635_09935).
- 5-Dehydro-4-deoxy-D-glucarate <=> 2,5-Dioxopentanoate. 5-Dehydro-4-deoxy-D-glucarate <=> 2,5-Dioxopentanoate + H2O + CO2 (R02279, EC 4.2.1.41). Catalysed by 5-dehydro-4-deoxyglucarate dehydratase: kdgD (QA635_09940).
- 2,5-Dioxopentanoate <=> 2-Oxoglutarate. 2,5-Dioxopentanoate + NADP+ + H2O <=> 2-Oxoglutarate + NADPH + H+ (R00264, EC 1.2.1.3). Catalysed by aldehyde dehydrogenase (NAD+): QA635_07720, QA635_29355, QA635_29425, QA635_31410, QA635_36595.
- D-Glucarate <=> 2-Dehydro-3-deoxy-D-glucarate. D-Glucarate <=> 2-Dehydro-3-deoxy-D-glucarate + H2O (R08056, EC 4.2.1.40). Catalysed by glucarate dehydratase: gudD.
- 2-Dehydro-3-deoxy-L-arabinonate <=> 2,5-Dioxopentanoate. 2-Dehydro-3-deoxy-L-arabinonate <=> 2,5-Dioxopentanoate + H2O (R02278, EC 4.2.1.43). Catalysed by 2-keto-3-deoxy-L-arabinonate dehydratase: QA635_38820.
- D-Galacturonate => D-Galactaro-1,5-lactone. D-Galacturonate + NAD+ <=> D-Galactaro-1,5-lactone + NADH + H+ (R10841, EC 1.1.1.203). Catalysed by uronate dehydrogenase: QA635_29345.
- D-Galactarate <=> 5-Dehydro-4-deoxy-D-glucarate. D-Galactarate <=> 5-Dehydro-4-deoxy-D-glucarate + H2O (R05608, EC 4.2.1.42). Catalysed by galactarate dehydratase: garD (QA635_09925).

[Compounds on the reference map, across all species]
Pyruvate; 2-Oxoglutarate; UDP-glucose; Ascorbate; GDP-mannose; myo-Inositol; UDP-glucuronate; D-Glucuronate; D-Arabinose; D-Xylulose 5-phosphate; L-Arabinose; D-Galacturonate; 2,5-Dioxopentanoate; L-Arabinonate; D-Tagaturonate; UDP-D-galacturonate; 3-Dehydro-L-gulonate; D-Arabinono-1,4-lactone; 5-Dehydro-4-deoxy-D-glucarate; 2-Dehydro-3-deoxy-L-arabinonate; L-Gulonate; D-Glucarate; D-Arabinonate; D-Galactarate; L-Gulono-1,4-lactone; Monodehydroascorbate; L-Ribulose 5-phosphate; L-Arabinono-1,4-lactone; L-Galactono-1,4-lactone; 2-Hydroxy-3-oxopropanoate; Threonate; L-Galactose; GDP-L-galactose; D-Glucuronolactone; beta-D-Glucuronoside; 3-Dehydro-L-threonate; L-xylo-Hexulonolactone; L-Xylulose 5-phosphate; 2-Dehydro-3-deoxy-D-xylonate; 2-Dehydro-3-deoxy-D-glucarate; 1-Phospho-alpha-D-galacturonate; (4R,5S)-4,5,6-Trihydroxy-2,3-dioxohexanoate; D-Glucuronate 1-phosphate; L-Xylonate; L-Lyxonate; Dehydroascorbate; Dehydro-D-arabinono-1,4-lactone; 3-Dehydro-L-gulonate 6-phosphate; L-Gulose; L-Gulose 1-phosphate; GDP-L-gulose; beta-L-Galactose 1-phosphate; L-Galactonate; L-Ascorbate 6-phosphate; D-Galactaro-1,5-lactone; D-Galactaro-1,4-lactone; L-Galactono-1,5-lactone

[Modules complete in this genome]
- UDP-GlcA/GalA biosynthesis, UDP-Glc => UDP-GlcA => UDP-GalA (M00999)

[Related pathways]
- Citrate cycle (TCA cycle); Pentose and glucuronate interconversions; Fructose and mannose metabolism; Amino sugar and nucleotide sugar metabolism; Glyoxylate and dicarboxylate metabolism
